One subsystem of Model Exported from COBRA Toolbox (emilpaulitz/PCM), a genome-scale metabolic model of an organism or community that the file does not name: 11 reactions and 3 genes.

1. geranylgeranyl-diphosphate:homogentisate geranylgeranyltransferase, EC 2.5.1.116
   Geranylgeranyl_diphosphate + Homogentisate + 0.446751 prot_standard → Diphosphate, Pyrophosphate + 6-Geranylgeranyl-2-methylbenzene-1,4-diol + CO2, carbon dioxide  (chloroplast)
   Rhea 38003, 38004; KEGG R10708; MetaNetX MNXR114027
   Note: Imported from aragem model, gpr from Uniprot

2. delta-tocotrienol lyase (decyclizing) (reversible), EC 5.5.1.24
   6-Geranylgeranyl-2-methylbenzene-1,4-diol + 0.513964 prot_Q94FY7 → delta-Tocotrienol  (chloroplast)
   Genes: At4g32770
   Rhea 38015, 38016; KEGG R10623; MetaNetX MNXR113947

3. S-adenosyl-L-methionine:delta-tocotrienol 5-O-methyltransferase, EC 2.1.1.95
   delta-Tocotrienol + S-Adenosylmethionine + 352546 prot_Q9ZSK1 → H+, proton + beta-Tocotrienol + Adenosylhomocysteine  (chloroplast)
   Genes: At1g64970
   Rhea 38091, 38092; KEGG R10492; MetaNetX MNXR113828

4. S-adenosyl-L-methionine:gamma-tocotrienol 5-O-methyltransferase (reversible), EC 2.1.1.95
   H+, proton + alpha-Tocotrienol + Adenosylhomocysteine + 352546 prot_Q9ZSK1 → gamma-Tocotrienol + S-Adenosylmethionine  (chloroplast)
   Genes: At1g64970
   Rhea 38095, 38096; KEGG R10491; MetaNetX MNXR113827

5. S-adenosyl-L-methionine:gamma-tocotrienol 5-O-methyltransferase, EC 2.1.1.95
   gamma-Tocotrienol + S-Adenosylmethionine + 352546 prot_Q9ZSK1 → H+, proton + alpha-Tocotrienol + Adenosylhomocysteine  (chloroplast)
   Genes: At1g64970
   Rhea 38095, 38096; KEGG R10491; MetaNetX MNXR113827

6. S-adenosyl-L-methionine:delta-tocotrienol 5-O-methyltransferase (reversible), EC 2.1.1.95
   H+, proton + beta-Tocotrienol + Adenosylhomocysteine + 352546 prot_Q9ZSK1 → delta-Tocotrienol + S-Adenosylmethionine  (chloroplast)
   Genes: At1g64970
   Rhea 38091, 38092; KEGG R10492; MetaNetX MNXR113828

7. delta-tocotrienol lyase (decyclizing), EC 5.5.1.24
   delta-Tocotrienol + 0.476459 prot_Q94FY7 → 6-Geranylgeranyl-2-methylbenzene-1,4-diol  (chloroplast)
   Genes: At4g32770
   Rhea 38015, 38016; KEGG R10623; MetaNetX MNXR113947

8. S-adenosyl-L-methionine:6-geranylgeranyl-2-methylbenzene-1,4-diol C3-methyltransferase, EC 2.1.1.295
   6-Geranylgeranyl-2-methylbenzene-1,4-diol + S-Adenosylmethionine + 0.150496 prot_Q9LY74 → H+, proton + 6-Geranylgeranyl-2,3-dimethylbenzene-1,4-diol + Adenosylhomocysteine  (chloroplast)
   Genes: At3g63410
   Rhea 38007, 38008; KEGG R10710; MetaNetX MNXR114029

9. S-adenosyl-L-methionine:6-geranylgeranyl-2-methylbenzene-1,4-diol C3-methyltransferase (reversible), EC 2.1.1.295
   H+, proton + 6-Geranylgeranyl-2,3-dimethylbenzene-1,4-diol + Adenosylhomocysteine + 0.136487 prot_Q9LY74 → 6-Geranylgeranyl-2-methylbenzene-1,4-diol + S-Adenosylmethionine  (chloroplast)
   Genes: At3g63410
   Rhea 38007, 38008; KEGG R10710; MetaNetX MNXR114029

10. gamma-tocotrienol lyase (decyclizing) (reversible), EC 5.5.1.24
   6-Geranylgeranyl-2,3-dimethylbenzene-1,4-diol + 0.432861 prot_Q94FY7 → gamma-Tocotrienol  (chloroplast)
   Genes: At4g32770
   Rhea 38023, 38024; KEGG R10624; MetaNetX MNXR113948

11. gamma-tocotrienol lyase (decyclizing), EC 5.5.1.24
   gamma-Tocotrienol + 0.438621 prot_Q94FY7 → 6-Geranylgeranyl-2,3-dimethylbenzene-1,4-diol  (chloroplast)
   Genes: At4g32770
   Rhea 38023, 38024; KEGG R10624; MetaNetX MNXR113948

Genes: At1g64970, At4g32770, At3g63410

Subsystem: MetaCyc:vitamin E biosynthesis (tocotrienols)